A KEGG organism pathway
Organism: Salmonella enterica subsp. enterica serovar Paratyphi C (Prokaryotes > Bacteria > Enterobacteria > Salmonella)
Genes are placed on KEGG's reference pathway by orthology. The organism may not use every step.

Interactions and regulation (reference wiring, genes placed by orthology):
- ompF activates beta-Lactam antibiotics.
- beta-Lactam antibiotics inhibits mrcA, pbpA/SPC_1802 [mrdA], ftsI and the complex of acrB + acrA + tolC/SPC_0361 [oprM].
- beta-Lactam antibiotics indirectly activates ampG and oppA group (oppA, mppA, oppB, oppC, oppD, oppF).
- oppA group indirectly activates nagZ.
- ampG indirectly activates nagZ.
- ompC activates beta-Lactam antibiotics.
- SPC_3818 [bla2] inhibits beta-Lactam antibiotics.

Genes:
- ompF (SPC_1000): outer membrane protein F precursor [K09476]
- ompC (SPC_1444): outer membrane protein C [K09475]
- ampG (SPC_0458): AmpG protein [K08218]
- nagZ (SPC_2537): beta-hexosaminidase [K01207; EC 3.2.1.52]
- oppA (SPC_1982): periplasmic oligopeptide-binding protein precursor [K15580]
- mppA (SPC_2053): periplasmic murein peptide-binding protein MppA [K15580]
- oppB (SPC_1983): oligopeptide permease ABC transporter membrane component [K15581]
- oppC (SPC_1984): ABC superfamily (membrane), oligopeptide transport protein [K15582]
- oppD (SPC_1985): oligopeptide transporter ATP-binding component [K15583]
- oppF (SPC_1986): oligopeptide transport ATP-binding protein OppF [K10823]
- SPC_0325: hypothetical protein [K18148]
- acrA (SPC_0490): acriflavin resistance protein A precursor [K03585]
- acrB (SPC_0489): acriflavin resistance protein B [K18138]
- SPC_0361: outer membrane efflux-like protein [K18139]
- tolC (SPC_3260): outer membrane channel precursor protein [K12340]
- mrcA (SPC_3562): penicillin-binding protein 1A [K05366; EC 2.4.99.28, 3.4.16.4]
- pbpA (SPC_0656): penicillin-binding protein 2 [K05515; EC 3.4.16.4]
- SPC_1802: putative penicillin-binding protein [K05515; EC 3.4.16.4]
- ftsI (SPC_0131): penicillin-binding protein 3 precursor [K03587; EC 3.4.16.4]
- ftsI (SPC_1893): penicillin-binding protein [K03587; EC 3.4.16.4]
- SPC_3818: putative beta-lactamase [K17837; EC 3.5.2.6]

Name of this pathway: beta-Lactam resistance - Salmonella enterica subsp. enterica serovar Paratyphi C
KEGG pathway sei01501
Class: Human Diseases > Drug resistance: antimicrobial
